Pathway: Fatty acid degradation - Cutibacterium acnes KPA171202
KEGG pathway pac00071
Organism: Cutibacterium acnes KPA171202 (Prokaryotes > Bacteria > Actinomycetota > Cutibacterium)
Derived from the reference map by orthology, which does not show that the pathway is active here.
Class: Metabolism > Lipid metabolism

[Reactions]
* Hexadecanoic acid <=> Palmitoyl-CoA. ATP + Hexadecanoic acid + CoA <=> AMP + Palmitoyl-CoA + Diphosphate (R01280, EC 6.2.1.3). Catalysed by long-chain-fatty-acid---CoA ligase: PPA1632, PPA1724, PPA2234.
* Primary alcohol <=> Aldehyde. Primary alcohol + NAD+ <=> Aldehyde + NADH + H+ (R00623, EC 1.1.1.1). Catalysed by alcohol dehydrogenase, propanol-preferring: PPA0539.

[Modules complete in this genome]
* beta-Oxidation, acyl-CoA synthesis (M00086)
